One subsystem of Model Exported from COBRA Toolbox (emilpaulitz/PCM), a genome-scale metabolic model of an organism or community that the file does not name: 5 reactions and 1 gene.

- H2O, water + D-Glucono-1,5-lactone + 0.447002 prot_standard -> D-Gluconic acid in the chloroplast. D-glucono-1,5-lactone lactonohydrolase (EC 3.1.1.17), no gene assigned. Rhea 10440, 10441; KEGG R01519; MetaNetX MNXR147357. Evidence and GPR from Uniprot or BRENDA
- beta-D-glucose 6-phosphate + 0.0395666 prot_G01382 -> Glucose 1-phosphate in the chloroplast. Phosphoglucomutase (EC 5.4.2.2), encoded by ATSah_0_5G50160. KEGG R08639; MetaNetX MNXR145962.
- Glucose 1-phosphate + 0.116648 prot_G01382 -> beta-D-glucose 6-phosphate in the chloroplast. Phosphoglucomutase (reversible) (EC 5.4.2.2), encoded by ATSah_0_5G50160. KEGG R08639; MetaNetX MNXR145962.
- 2 H+, proton + Glucose 1-phosphate + 0.116648 prot_G01382 -> D-Glucose 6-phosphate in the chloroplast. alpha-D-glucose 1,6-phosphomutase (EC 5.4.2.2), encoded by ATSah_0_5G50160. KEGG R08639; MetaNetX MNXR145962.
- D-Glucose 6-phosphate + 0.0395666 prot_G01382 -> 2 H+, proton + Glucose 1-phosphate in the chloroplast. alpha-D-glucose 1,6-phosphomutase (reversible) (EC 5.4.2.2), encoded by ATSah_0_5G50160. KEGG R08639; MetaNetX MNXR145962.

Subsystem: MetaCyc:glucose and glucose-1-phosphate degradation